One subsystem of AGORA2 Escherichia coli O157 H7 str 2149, a genome-scale metabolic model of Escherichia coli O157 H7 str 2149, version 2.01: 30 reactions and 22 genes.

1. 3-deoxy-D-manno-octulosonic-acid 8-phosphate synthease, reversible, EC 2.5.1.55
   D-Arabinose 5-phosphate + Water + Phosphoenolpyruvate <-> 3-Deoxy-D-manno-octulosonate 8-phosphate + hydrogenphosphate  (cytosol)
   Genes: A4C44_RS15550
   MetaNetX MNXR3176

2. 3-deoxy-manno-octulosonate-8-phosphatase, EC 3.1.3.45
   Water + 3-Deoxy-D-manno-octulosonate 8-phosphate -> 3-Deoxy-D-manno-2-octulosonate + hydrogenphosphate  (cytosol)
   Genes: A4C44_RS03210
   MetaNetX MNXR3175

3. 3-deoxy-manno-octulosonate cytidylyltransferase, EC 2.7.7.38
   CTP + 3-Deoxy-D-manno-2-octulosonate -> CMP-3-deoxy-D-manno-octulosonate + Diphosphate  (cytosol)
   Genes: A4C44_RS18795
   MetaNetX MNXR69298

4. 3-deoxy-D-manno-octulosonic acid transferase, EC 2.4.99.13
   CMP-3-deoxy-D-manno-octulosonate + KDO-lipid IV(A) <-> CMP + proton + KDO(2)-lipid IV(A)  (cytosol)
   MetaNetX MNXR3620

5. Endotoxin Synthesis (lauroyl transferase), EC 2.3.1.-
   Dodecanoyl-ACP (n-C12:0ACP) + KDO(2)-lipid IV(A) -> acyl carrier protein + KDO(2)-lipid IV(A) with laurate  (cytosol)
   Genes: A4C44_RS17045 or A4C44_RS11385 or A4C44_RS07490 or A4C44_RS27695
   MetaNetX MNXR37169

6. Endotoxin Synthesis (myristoyl transferase), EC 2.3.1.-
   KDO(2)-lipid IV(A) with laurate + Myristoyl-ACP (n-C14:0ACP) -> acyl carrier protein + KDO(2)-lipid (A)  (cytosol)
   MetaNetX MNXR26675

7. heptosyltransferase I (LPS core synthesis), EC 2.4.1.-
   ADP-L-glycero-D-manno-heptose + KDO(2)-lipid (A) -> ADP + proton + heptosyl-kdo2-lipidA  (cytosol)
   Genes: A4C44_RS00950
   MetaNetX MNXR2941

8. heptosyltransferase II (LPS core synthesis), EC 2.4.1.-
   ADP-L-glycero-D-manno-heptose + heptosyl-kdo2-lipidA -> ADP + proton + heptosyl-heptosyl-kdo2-lipidA  (cytosol)
   Genes: A4C44_RS00955
   MetaNetX MNXR2942

9. LPS heptose kinase I (LPS core synthesis), EC 2.7.1.166
   ATP + heptosyl-heptosyl-kdo2-lipidA -> ADP + proton + phospho-heptosyl-heptosyl-kdo2-lipidA  (cytosol)
   Genes: A4C44_RS00920
   MetaNetX MNXR69227

10. heptosyltransferase III (LPS core synthesis), EC 2.4.1.-
   ADP-L-glycero-D-manno-heptose + phospho-heptosyl-heptosyl-kdo2-lipidA -> ADP + proton + heptosyl-phospho-heptosyl-heptosyl-kdo2-lipidA  (cytosol)
   Genes: A4C44_RS00910
   MetaNetX MNXR83108

11. LPS heptose kinase II (LPS core synthesis), EC 2.7.1.167
   ATP + heptosyl-phospho-heptosyl-heptosyl-kdo2-lipidA -> ADP + proton + phospho-heptosyl-phospho-heptosyl-heptosyl-kdo2-lipidA  (cytosol)
   Genes: A4C44_RS00930
   MetaNetX MNXR69228

12. 3-deoxy-D-manno-octulosonic acid transferase III (LPS core biosynthesis), EC 2.4.99.12
   CMP-3-deoxy-D-manno-octulosonate + phospho-heptosyl-phospho-heptosyl-heptosyl-kdo2-lipidA -> CMP + proton + kdo-phospho-heptosyl-phospho-heptosyl-heptosyl-kdo2-lipidA  (cytosol)
   MetaNetX MNXR69478

13. rhamnosyltransferase I (LPS core biosynthesis), EC 2.4.1.-
   dTDP-L-rhamnose + kdo-phospho-heptosyl-phospho-heptosyl-heptosyl-kdo2-lipidA -> dTDP + proton + inner core oligosaccharide lipid A (E coli)  (cytosol)
   MetaNetX MNXR94267

14. glucosyltransferase I (LPS core synthesis), EC 2.4.1.-
   inner core oligosaccharide lipid A (E coli) + UDPglucose -> glucosyl-inner core oligosaccharide lipid A + proton + UDP  (cytosol)
   Genes: A4C44_RS00915
   MetaNetX MNXR94192

15. galactosyltransferase I (LPS core synthesis), EC 2.4.1.-
   glucosyl-inner core oligosaccharide lipid A + UDPglucose -> galactosyl-glucosyl-inner core oligosaccharide lipid A + proton + UDP  (cytosol)
   MetaNetX MNXR69104

16. glucosyltransferase II (LPS core synthesis), EC 2.4.1.-
   galactosyl-glucosyl-inner core oligosaccharide lipid A + UDPglucose -> glucosyl-galactosyl-glucosyl-inner core oligosaccharide lipid A + proton + UDP  (cytosol)
   Genes: A4C44_RS00925
   MetaNetX MNXR69158

17. glucosyltransferase III (LPS core synthesis), EC 2.4.1.-
   glucosyl-galactosyl-glucosyl-inner core oligosaccharide lipid A + UDPglucose -> glucosyl-glucosyl-galactosyl-glucosyl-inner core oligosaccharide lipid A + proton + UDP  (cytosol)
   MetaNetX MNXR69159

18. heptosyltransferase IV (LPS core synthesis), EC 2.4.1.56
   ADP-L-glycero-D-manno-heptose + glucosyl-glucosyl-galactosyl-glucosyl-inner core oligosaccharide lipid A -> ADP + core oligosaccharide lipid A + proton  (cytosol)
   Genes: A4C44_RS00940
   MetaNetX MNXR83109

19. 3-deoxy-D-manno-octulosonic acid transferase, EC 2.4.99.12
   CMP-3-deoxy-D-manno-octulosonate + 2,3,23-Tetrakis(beta-hydroxymyristoyl)-D-glucosaminyl-1,6-beta-D-glucosamine 1,4-bisphosphate -> CMP + proton + KDO-lipid IV(A)  (cytosol)
   MetaNetX MNXR3619

20. sedoheptulose 7-phosphate isomerase (reversible), EC 5.3.1.-
   Sedoheptulose 7-phosphate <-> D-Glycero-D-manno-heptose 7-phosphate  (cytosol)
   MetaNetX MNXR19002

21. D-glycero-D-manno-heptose 7-phosphate kinase, EC 2.7.1.167, 2.7.7.70
   ATP + D-Glycero-D-manno-heptose 7-phosphate -> ADP + D-Glycero-D-manno-heptose 1,7-bisphosphate + proton  (cytosol)
   MetaNetX MNXR58824

22. D-glycero-D-manno-heptose 1,7-bisphosphate phosphatase, EC 3.1.3.82, 3.1.3.83
   D-Glycero-D-manno-heptose 1,7-bisphosphate + Water -> D-Glycero-D-manno-heptose 1-phosphate + hydrogenphosphate  (cytosol)
   Genes: A4C44_RS22925
   MetaNetX MNXR2786

23. D-glycero-D-manno-hepose 1-phosphate adenyltransferase, EC 2.7.1.167, 2.7.7.70
   ATP + D-Glycero-D-manno-heptose 1-phosphate + proton -> ADP-D-glycero-D-manno-heptose + Diphosphate  (cytosol)
   MetaNetX MNXR74523

24. ADP-D-glycero-D-manno-heptose epimerase, EC 5.1.3.20
   ADP-D-glycero-D-manno-heptose -> ADP-L-glycero-D-manno-heptose  (cytosol)
   Genes: A4C44_RS00960
   MetaNetX MNXR74422

25. dTDP-4-dehydrorhamnose reductase, reversible, EC 1.1.1.133
   dTDP-4-dehydro-6-deoxy-L-mannose(2-) + proton + Nicotinamide adenine dinucleotide phosphate - reduced <-> dTDP-L-rhamnose + Nicotinamide adenine dinucleotide phosphate  (cytosol)
   MetaNetX MNXR69950

26. UDP-3-O-acetylglucosamine deacetylase, EC 3.5.1.108
   Water + UDP-3-O-(3-hydroxytetradecanoyl)-N-acetylglucosamine -> Acetate + UDP-3-O-(3-hydroxytetradecanoyl)-D-glucosamine  (cytosol)
   Genes: A4C44_RS23445
   MetaNetX MNXR56025

27. UDP-3-O-(3-hydroxymyristoyl)glucosamine acyltransferase, EC 2.3.1.191
   (R)-3-Hydroxytetradecanoyl-[acyl-carrier protein] + UDP-3-O-(3-hydroxytetradecanoyl)-D-glucosamine -> acyl carrier protein + proton + UDP-2,3-bis(3-hydroxytetradecanoyl)glucosamine  (cytosol)
   Genes: A4C44_RS23035
   MetaNetX MNXR38093

28. Lipid A disaccaride synthase, EC 2.4.1.182
   2,3-Bis(3-hydroxytetradecanoyl)-beta-D-glucosaminyl 1-phosphate + UDP-2,3-bis(3-hydroxytetradecanoyl)glucosamine -> proton + Lipid A Disaccharide + UDP  (cytosol)
   Genes: A4C44_RS23020
   MetaNetX MNXR55674

29. Tetraacyldisaccharide 4kinase, EC 2.7.1.130
   ATP + Lipid A Disaccharide -> ADP + proton + 2,3,23-Tetrakis(beta-hydroxymyristoyl)-D-glucosaminyl-1,6-beta-D-glucosamine 1,4-bisphosphate  (cytosol)
   Genes: A4C44_RS18810
   MetaNetX MNXR5010

30. UDP-sugar hydrolase, EC 3.6.1.45
   Water + UDP-2,3-bis(3-hydroxytetradecanoyl)glucosamine -> 2 proton + 2,3-Bis(3-hydroxytetradecanoyl)-beta-D-glucosaminyl 1-phosphate + UMP  (cytosol)
   Genes: A4C44_RS20975
   MetaNetX MNXR5314

Genes: A4C44_RS00960, A4C44_RS17045, A4C44_RS11385, A4C44_RS07490, A4C44_RS27695, A4C44_RS00915, A4C44_RS00925, A4C44_RS22925, A4C44_RS00920, A4C44_RS00930, A4C44_RS00950, A4C44_RS00955, A4C44_RS00910, A4C44_RS00940, A4C44_RS18795, A4C44_RS03210, A4C44_RS15550, A4C44_RS23020, A4C44_RS18810, A4C44_RS23035, A4C44_RS23445, A4C44_RS20975

Subsystem: Lipopolysaccharide biosynthesis